Reactions with no subsystem in Escherichia coli PA2
Subsystem of AGORA2 Escherichia coli PA2, a genome-scale metabolic model of Escherichia coli PA2, version 2.01. It holds 36 reactions and 14 genes.

reaction | equation | compartment | EC | gene rule | PMID
ATP synthase (four protons for one ATP), periplasmatic | ADP [cytosol] + 4 H+ [periplasm] + phosphate [cytosol] => ATP [cytosol] + H2O [cytosol] + 3 H+ [cytosol] | several | - | - | -
cytochrome oxidase bd (ubiquinol-8: 2 protons), periplasmatic | 2 H+ [cytosol] + 0.5 O2 [cytosol] + Ubiquinol-8 [cytosol] => H2O [cytosol] + 2 H+ [periplasm] + Ubiquinone-8 [cytosol] | several | - | - | -
formate dehydrogenase (quinone-8: 2 protons), periplasmatic | Formate [cytosol] + 3 H+ [cytosol] + Ubiquinone-8 [cytosol] => CO2 [cytosol] + 2 H+ [periplasm] + Ubiquinol-8 [cytosol] | several | - | - | -
FMNH2-dependent monooxygenase | Reduced FMN + Isethionic acid + O2 => FMN + glycolaldehyde + H2O + H+ + Sulfite | cytosol | 1.14.14.5 | ECPA2_RS18495 | -
FMNH2-dependent monooxygenase (methanesulfonate) | Reduced FMN + methanesulfonate + O2 => formaldehyde + FMN + H2O + H+ + Sulfite | cytosol | 1.14.14.34, 1.14.14.5, 1.14.14. | ECPA2_RS18495 | -
FMNH2-dependent monooxygenase (ethanesulfonate) | ethanesulfonate + Reduced FMN + O2 => Acetaldehyde + FMN + H2O + H+ + Sulfite | cytosol | - | ECPA2_RS18495 | -
FMNH2-dependent monooxygenase (butanesulfonate) | butanesulfonate + Reduced FMN + O2 => Butanal + FMN + H2O + H+ + Sulfite | cytosol | 1.14.14.5 | ECPA2_RS18495 | -
FMN-dependent monooxygenase (hexanesulfonate) | Reduced FMN + hexanesulfonate + O2 => FMN + H2O + H+ + hexanal + Sulfite | cytosol | - | ECPA2_RS18495 | -
FMNH2-dependent monooxygenase (sulfoacetate) | Reduced FMN + O2 + sulfoacetate => FMN + glyoxylate + H2O + H+ + Sulfite | cytosol | - | ECPA2_RS18495 | -
frdo | Reduced ferredoxin + NADP+ => Oxidized ferredoxin + H+ + NADPH | cytosol | 1.18.1.2 | ECPA2_RS02485 | -
hydrogen:ferredoxin oxidoreductase | Reduced ferredoxin => Oxidized ferredoxin + Hydrogen | cytosol | 1.12.7.2 | - | -
hydrogenase (ubiquinone-8: 2 protons), periplasmatic | Hydrogen [cytosol] + 2 H+ [cytosol] + Ubiquinone-8 [cytosol] => 2 H+ [periplasm] + Ubiquinol-8 [cytosol] | several | - | - | -
Hydrogenase (menaquinone8: 2 protons), periplasmatic | Hydrogen [cytosol] + 2 H+ [cytosol] + Menaquinone 8 [cytosol] => 2 H+ [periplasm] + Menaquinol 8 [cytosol] | several | - | - | -
Cytochrome oxidase, proton pump (Menaquinol), periplasmatic | 4 H+ [cytosol] + Menaquinol 8 [cytosol] + 0.5 O2 [cytosol] => H2O [cytosol] + 4 H+ [periplasm] + Menaquinone 8 [cytosol] | several | - | - | -
NADH dehydrogenase (menaquinone-8 & 0 protons) | H+ + Menaquinone 8 + NADH => Menaquinol 8 + NAD+ | cytosol | 1.6.5.3 | ECPA2_RS16855 | -
cytochrome oxidase bd (menaquinol-8: 2 protons), periplasmatic | 2 H+ [cytosol] + Menaquinol 8 [cytosol] + 0.5 O2 [cytosol] => H2O [cytosol] + 2 H+ [periplasm] + Menaquinone 8 [cytosol] | several | - | - | -
bio1 | 0.0079397 10-Formyltetrahydrofolate + 0.0079397 2-Demethylmenaquinone 8 + 0.0079397 5-Methyltetrahydrofolate + 0.0079397 acyl carrier protein + 0.0018061 Peptidoglycan polymer (n subunits) + 0.0079397 Adenosylcobalamin + 0.26756 L-alanine + 0.0079397 S-Adenosyl-L-methionine + 0.1934 L-arginine + 0.14833 L-asparagine + 0.14833 L-aspartate + 41.2914 ATP + 0.0079397 calcium(2+) + 0.0079397 Chloride + 0.0085871 cardiolipin (tetraoctadecanoyl, n-C18:0) + 0.0085871 cardiolipin (14-methyl-hexadecanoyl, anteiso-C17) + 0.0085871 cardiolipin (15-methyl-hexadecanoyl, iso-C17) + 0.0079397 CoA + 0.0079397 Co2+ + 0.025039 core oligosaccharide lipid A + 0.026124 CTP + 0.0079397 Cu2+ + 0.056954 L-cysteine + 0.013356 dATP + 0.013517 dCTP + 0.013517 dGTP + DNA replication + 0.013356 dTTP + 0.0079397 FAD + 0.0079397 Fe2+ + 0.0079397 Fe3+ + 0.261 L-glutamine + 0.261 L-glutamate + 0.40933 Glycine + 0.0079397 Reduced glutathione + 0.042403 GTP + 41.257 H+ + 0.081948 L-histidine + 0.27043 L-isoleucine + 0.0079397 potassium + 0.02504 KDO(2)-lipid IV(A) with laurate + 0.34746 L-leucine + 0.3237 L-lysine + 0.1135 L-methionine + 0.0079397 magnesium + 0.0079397 Mn2+ + 0.0079397 Menaquinone 8 + 0.0079397 NAD+ + 0.0079397 NADP+ + 0.0085871 phosphatidylethanolamine (dioctadecanoyl, n-C18:0) + 0.0085871 Phosphatidylethanolamine (14-methyl-hexadecanoyl, anteiso-C17) + 0.0085871 Phosphatidylethanolamine (15-methyl-hexadecanoyl, iso-C17) + 0.0085871 Phosphatidylglycerol (dioctadecanoyl, n-C18:0) + 0.0085871 Phosphatidylglycerol (14-methyl-hexadecanoyl, anteiso-C17) + 0.0085871 Phosphatidylglycerol (15-methyl-hexadecanoyl, iso-C17) + 0.17619 L-phenylalanine + 0.0079397 Protoheme + 0.16103 L-proline + Protein biosynthesis + 0.0079397 Putrescine + 0.0079397 Pyridoxal 5-phosphate + 0.0079397 Ubiquinone-8 + 0.0079397 Riboflavin + RNA transcription + 0.21675 L-serine + 0.0079397 Siroheme + 0.0079397 sulfate + 0.0079397 Spermidine + 0.0079397 5,6,7,8-Tetrahydrofolate + 0.0079397 Thiamine diphosphate + 0.18684 L-threonine + 0.054496 L-tryptophan + 0.11104 L-tyrosine + 0.0018061 Undecaprenyl diphosphate + 0.028225 UTP + 0.30772 L-valine + 0.0079397 Zinc => 0.0072242 Peptidoglycan polymer (n-1 subunits) + 41.257 ADP + 0.0079397 apoprotein + Produced biomass + 0.0079397 Cobinamide + 0.0079397 5,6-Dimethylbenzimidazole + 45.354 H2O + 41.2491 phosphate + 0.18489 Diphosphate | cytosol | - | - | -
Dimethyl sulfoxide reductase (Menaquinol 8) | Dimethyl sulfoxide + Menaquinol 8 => Dimethyl sulfide + H2O + Menaquinone 8 | cytosol | 1.8.5.3 | (ECPA2_RS18685 or ECPA2_RS09070) and (ECPA2_RS09065 or ECPA2_RS18690) and (ECPA2_RS09075 or ECPA2_RS18680) | -
Dimethyl sulfoxide reductase (Menaquinol), periplasmatic | Dimethyl sulfoxide [periplasm] + Menaquinol 8 [cytosol] => Dimethyl sulfide [periplasm] + H2O [periplasm] + Menaquinone 8 [cytosol] | several | - | - | -
Ammonia-forming cytochrome c nitrite reductase, periplasmic (Menaquinol), periplasmatic | 2 H+ [periplasm] + 3 Menaquinol 8 [cytosol] + Nitrite [periplasm] => 2 H2O [periplasm] + 3 Menaquinone 8 [cytosol] + Ammonium [periplasm] | several | - | - | -
Nitrate reductase (Menaquinol-8), periplasmatic | 2 H+ [cytosol] + Menaquinol 8 [cytosol] + Nitrate [cytosol] => H2O [cytosol] + 2 H+ [periplasm] + Menaquinone 8 [cytosol] + Nitrite [cytosol] | several | - | - | -
Cytochrome c nitrite reductase | 6 Ferricytochrome c + 2 H2O + Ammonium <=> 6 Ferrocytochrome C + 8 H+ + Nitrite | cytosol | 1.7.2.2 | ECPA2_RS01635 | -
Respiratory nitrate reductase, periplasmic (Menaquinol), periplasmatic | Menaquinol 8 [cytosol] + Nitrate [periplasm] => H2O [periplasm] + Menaquinone 8 [cytosol] + Nitrite [periplasm] | several | - | - | -
Ammonia-forming cytochrome c nitrite reductase, periplasmic (Ubiquinol), periplasmatic | 2 H+ [periplasm] + Nitrite [periplasm] + 3 Ubiquinol-8 [cytosol] => 2 H2O [periplasm] + Ammonium [periplasm] + 3 Ubiquinone-8 [cytosol] | several | - | - | -
Trimethylamine N-oxide reductase (menaquinol 8) | H+ + Menaquinol 8 + Trimethylamine N-oxide => H2O + Menaquinone 8 + trimethylamine | cytosol | 1.6.6.9 | (ECPA2_RS09070 or ECPA2_RS18685) and (ECPA2_RS09065 or ECPA2_RS18690) and (ECPA2_RS18680 or ECPA2_RS09075) | -
Trimethylamine N-oxide reductase menaquinol 8 (extracellular) irreversible, periplasmatic | H+ [periplasm] + Menaquinol 8 [cytosol] + Trimethylamine N-oxide [periplasm] => H2O [periplasm] + Menaquinone 8 [cytosol] + trimethylamine [periplasm] | several | - | - | -
Trimethylamine N-oxide reductase demethylmenaquinol 8 (extracellular), periplasmatic | 2-Demethylmenaquinol 8 [cytosol] + H+ [periplasm] + Trimethylamine N-oxide [periplasm] <=> 2-Demethylmenaquinone 8 [cytosol] + H2O [periplasm] + trimethylamine [periplasm] | several | - | - | -
Hydrogenase (Demethylmenaquinone-8: 2 protons) | 2-Demethylmenaquinone 8 + Hydrogen => 2-Demethylmenaquinol 8 | cytosol | 1.12.99.6 | (ECPA2_RS18135 or ECPA2_RS06840) and (ECPA2_RS06825 or ECPA2_RS18140) | -
Dimethyl sulfoxide reductase (Demethylmenaquinol 8) | 2-Demethylmenaquinol 8 + Dimethyl sulfoxide => 2-Demethylmenaquinone 8 + Dimethyl sulfide + H2O | cytosol | 1.8.5.3 | (ECPA2_RS18685 or ECPA2_RS09070) and (ECPA2_RS09065 or ECPA2_RS18690) and (ECPA2_RS09075 or ECPA2_RS18680) | -
NADH dehydrogenase (demethylmenaquinone-8 & 0 protons) | 2-Demethylmenaquinone 8 + H+ + NADH => 2-Demethylmenaquinol 8 + NAD+ | cytosol | 1.6.5.3 | ECPA2_RS16855 | -
Dimethyl sulfoxide reductase (2-demethylmenaquinone), periplasmatic | 2-Demethylmenaquinol 8 [cytosol] + Dimethyl sulfoxide [periplasm] => 2-Demethylmenaquinone 8 [cytosol] + Dimethyl sulfide [periplasm] + H2O [periplasm] | several | - | - | -
Trimethylamine N-oxide reductase (demethylmenaquinol 8) | 2-Demethylmenaquinol 8 + H+ + Trimethylamine N-oxide => 2-Demethylmenaquinone 8 + H2O + trimethylamine | cytosol | 1.6.6.9 | (ECPA2_RS18685 or ECPA2_RS09070) and (ECPA2_RS18690 or ECPA2_RS09065) and (ECPA2_RS18680 or ECPA2_RS09075) | -
NADH dehydrogenase (ubiquinone-8 ) | H+ + NADH + Ubiquinone-8 => NAD+ + Ubiquinol-8 | cytosol | 1.6.5.3 | ECPA2_RS16855 | -
NADH dehydrogenase (ubiquinone-8 & 3.5 protons), periplasmatic | 4.5 H+ [cytosol] + NADH [cytosol] + Ubiquinone-8 [cytosol] => 3.5 H+ [periplasm] + NAD+ [cytosol] + Ubiquinol-8 [cytosol] | several | - | - | -
Nitrate reductase (Ubiquinol-8), periplasmatic | 2 H+ [cytosol] + Nitrate [cytosol] + Ubiquinol-8 [cytosol] => H2O [cytosol] + 2 H+ [periplasm] + Nitrite [cytosol] + Ubiquinone-8 [cytosol] | several | - | - | -
Respiratory nitrate reductase, periplasmic (Ubiquinol), periplasmatic | Nitrate [periplasm] + Ubiquinol-8 [cytosol] => H2O [periplasm] + Nitrite [periplasm] + Ubiquinone-8 [cytosol] | several | - | - | -